# 2-Acyl-sn-glycero-3-phosphoethanolamine (N-C16:0) metabolism (SMP0683489)

Organism: Enterobacter cancerogenus
Category: Metabolite Pathway / Metabolic
Propagated by homology from SMP0653518

## Summary
The metabolism of 1-Acyl-sn-glycero-3-phosphoethanolamine compounds represents a tightly coordinated sequence of biosynthetic and degradative processes that connect lipid metabolism with central carbon pathways such as glycolysis. The pathway typically begins with the formation of glycerol 3-phosphate, generated through the NADPH-dependent reduction of dihydroxyacetone phosphate (DHAP) by glycerol-3-phosphate dehydrogenase, linking the lipid pathway to glycolytic intermediates. This glycerol 3-phosphate then serves as a foundational scaffold for phospholipid biosynthesis. In the first acylation step, glycerol-3-phosphate acyltransferase transfers an acyl group from a corresponding acyl-CoA (such as lauroyl-, myristoyl-, or palmitoyl-CoA) to the sn-1 position, producing a lysophosphatidic acid (LysoPA) species. A second acyl chain, typically unsaturated, is added at the sn-2 position by 1-acylglycerol-3-phosphate O-acyltransferase, forming a fully acylated phosphatidic acid (PA). This PA is then activated by CDP-diglyceride synthetase using cytidine triphosphate (CTP) to yield CDP-diacylglycerol (CDP-DG), a key intermediate in the biosynthesis of phospholipids. Through the action of phosphatidylserine synthase, L-serine is incorporated to form phosphatidylserine (PS), which is subsequently decarboxylated by phosphatidylserine decarboxylase to produce phosphatidylethanolamine (PE). This PE can then undergo N-acylation of its ethanolamine headgroup, catalyzed by phospholipase A1, which transfers an additional acyl group (often saturated) from an acyl-CoA to form 1-Acyl-sn-glycero-3-phosphoethanolamine (N-acyl-PE). At this point, the N-acyl-PE molecule may function as a membrane-associated signaling or structural lipid. However, it can also be routed back into central metabolism. Glycerophosphoryl diester phosphodiesterase hydrolyzes the compound to yield 1-acyl-sn-glycerol 3-phosphate, ethanolamine, and a proton. The liberated ethanolamine is further catabolized by ethanolamine ammonia-lyase, which converts it into acetaldehyde and ammonia. Acetaldehyde is then oxidized by acetaldehyde dehydrogenase in the presence of NAD⁺ and Coenzyme A to form acetyl-CoA, a core metabolic intermediate that feeds directly into the TCA cycle or glycolysis via the acetyl-CoA.